AGORA2 Lysinibacillus sphaericus OT4b 31: Alanine and aspartate metabolism
Organism: Lysinibacillus sphaericus OT4b 31
13 reactions and 22 genes.
Reactions are grouped by the subsystem they have in other AGORA2 strains.

1. Alanine glyoxylate aminotransferase (irreversible), EC 2.6.1.44
   L-alanine + glyoxylate => Glycine + Pyruvate  (cytoplasm)
   Genes: (H131_RS08965 or WP_010857539.1) and unknown gene

2. ala-L[c]:3-oxopropanoate aminotransferase, EC 2.6.1.18
   2-methyl-3-oxopropanoate + L-alanine <=> (S)-3-aminoisobutyric acid + Pyruvate  (cytoplasm)
   Genes: WP_036130688.1

3. L-alanine dehydrogenase, EC 1.4.1.1
   L-alanine + H2O + NAD+ => H+ + NADH + Ammonium + Pyruvate  (cytoplasm)
   Genes: 1285586.5.3397.peg

4. Alanine Racemase, EC 5.1.1.1
   L-alanine <=> D-alanine  (cytoplasm)
   Genes: 1285586.5.3532.peg

5. D-alanine--D-alanine ligase (EC 6.3.2.4)
   2 D-alanine + ATP => ADP + D-Alanyl-D-alanine + H+ + phosphate  (cytoplasm)

6. D-Aspartate:2-oxoglutarate aminotransferase
   4-hydroxy-2-oxoglutarate(2-) + D-aspartate <=> erythro-4-hydroxy-L-glutamate(1-) + Oxaloacetate  (cytoplasm)
   Genes: WP_036130688.1

7. Aspartate Transaminase, EC 2.6.1.1
   2-Oxoglutarate + L-aspartate <=> L-glutamate + Oxaloacetate  (cytoplasm)
   Genes: 1285586.5.1993.peg or 1285586.5.2514.peg or 1285586.5.2825.peg or 1285586.5.3717.peg or 1285586.5.3766.peg or 1285586.5.4209.peg or 1285586.5.4688.peg

8. N-Acetyl-L-Aspartate Amidohydrolase, EC 3.5.1.15
   N-acetyl-L-aspartate(2-) + H2O => Acetate + L-aspartate  (cytoplasm)
   Genes: H131_RS13020

9. Argininosuccinate Synthase, EC 6.3.4.5
   L-aspartate + ATP + L-citrulline => AMP + N(omega)-(L-Arginino)succinate + H+ + Diphosphate  (cytoplasm)
   Genes: 1285586.5.2769_23.peg

10. Argininosuccinate Lyase, EC 4.3.2.1
   N(omega)-(L-Arginino)succinate <=> L-arginine + Fumarate  (cytoplasm)
   Genes: 1285586.5.159_25.peg or 1285586.5.2768_26.peg or 1285586.5.590_26.peg

11. Asparagine Synthase (Glutamine-Hydrolysing), EC 6.3.5.4
   L-aspartate + ATP + L-glutamine + H2O => AMP + L-asparagine + L-glutamate + H+ + Diphosphate  (cytoplasm)
   Genes: 1285586.5.3_11.peg or 1285586.5.3457_11.peg

12. L-Asparagine Amidohydrolase / Cyanoamino Acid Metabolism / Nitrogen Metabolism Ec:3.5.1.1 Ec:3.5.1.38
   L-asparagine + H2O => L-aspartate + Ammonium  (cytoplasm)
   Genes: 1285586.5.1859_15.peg

13. L-aspartase, EC 4.3.1.1
   L-aspartate => Fumarate + Ammonium  (cytoplasm)
   Genes: H131_RS11000 or WP_010859209.1

Genes: H131_RS08965, WP_010857539.1, 1285586.5.3397.peg, 1285586.5.3532.peg, 1285586.5.159_25.peg, 1285586.5.2768_26.peg, 1285586.5.590_26.peg, 1285586.5.2769_23.peg, 1285586.5.3_11.peg, 1285586.5.3457_11.peg, H131_RS11000, WP_010859209.1, 1285586.5.1993.peg, 1285586.5.2514.peg, 1285586.5.2825.peg, 1285586.5.3717.peg, 1285586.5.3766.peg, 1285586.5.4209.peg, 1285586.5.4688.peg, WP_036130688.1, H131_RS13020, 1285586.5.1859_15.peg